626929.143 (emmamglass/ProbioticsAndWomensHealth): Exchange and demand reactions
Organism: Bacteroides clarus
55 reactions.

Boundary reactions, extracellular, both ways: L-Alanine; Nitrate; BIOT; Deoxyguanosine; L-Asparagine; L-Methionine; PAN; Cl-; L-Leucine; Deoxycytidine; Cytidine; Sulfate; D-Fructose; Oxalate; Nicotinamide; L-Tryptophan; Formate; Riboflavin; Folate; L-Proline; L-Cysteine; Pyridoxol; H2O; L-Tyrosine; Trithionate; L-Phenylalanine; Nitrite; L-Valine; Ca2+; Fe2+; Phosphate; Co2+; L-Histidine; L-Threonine; Na+; Guanosine; D-Ribose; Thiamin; Deoxyuridine; Mn2+; K+; Citrulline; Mg; H+; Ubiquinol-8; L-Arginine; L-Aspartate; L-Glutamine; L-Glutamate; Glycine; L-Isoleucine; L-Lysine; L-Serine; D-Glucose.

Boundary reactions, cytosol, leaves the system: Biomass.